One subsystem of BOFsensitivity_PA (jdtibochab/sensitivityAnalysis), a genome-scale metabolic model of an organism or community that the file does not name: 3 reactions and 1 gene.

1. ADP:ATP adenylyltransferase, EC 2.7.7.53
   ADP + ATP + H+ → Phosphate + ap4a  (cytosol)
   KEGG R00126

2. APS:ATP adenylyltransferase, EC 2.7.7.53
   Adenosine 5'-phosphosulfate + ATP → Sulfate + ap4a  (cytosol)
   KEGG R01618

3. bis(5-adenosyl)-triphosphatase, EC 3.6.1.29
   H2O + apppa → ADP + AMP + 2 H+  (cytosol)
   Genes: snap_masked_Scaffold_346-abinit-gene-0.76
   KEGG R00187

Subsystem: Purine Metabolism